Path2Models BMID000000142692: Pyruvate metabolism
Organism: Borrelia afzelii HLJ01
10 reactions and 6 genes.
The model assigns no subsystems; reactions are grouped by the KEGG pathway of their KEGG reaction, so a group may be only a fragment of its pathway. Arrows are two-way because the pipeline did not curate directions.

1. (S)-Lactate:NAD+ oxidoreductase, EC 1.1.1.27
   H(+) + NADH(2-) + pyruvate <-> (S)-lactate + NAD(+)  (intracellular)
   Genes: BafHLJ01_0090

2. (S)-Lactate:ferricytochrome-c 2-oxidoreductase, EC 1.1.2.3
   2 H(+) + pyruvate + 2 ferrocytochrome c <-> (S)-lactate + 2 ferricytochrome c  (intracellular)
   Genes: BafHLJ01_0090

3. (S)-Lactate:oxaloacetate oxidoreductase, EC 1.1.99.7
   pyruvate + (S)-malate <-> (S)-lactate + oxaloacetate  (intracellular)
   Genes: BafHLJ01_0090

4. ATP:pyruvate 2-O-phosphotransferase, EC 2.7.1.40
   pyruvate + ATP <-> H(+) + ADP + phosphoenolpyruvate  (intracellular)
   Genes: BafHLJ01_0381 or BafHLJ01_0511

5. NTP:pyruvate O2-phosphotransferase, EC 2.7.1.40
   pyruvate + ribonucleoside triphosphate <-> ribonucleoside diphosphate + phosphoenolpyruvate  (intracellular)
   Genes: BafHLJ01_0381

6. ATP:pyruvate,water phosphotransferase, EC 2.7.9.2
   H2O + pyruvate + ATP <-> 2 H(+) + AMP + phosphoenolpyruvate + phosphate  (intracellular)
   Genes: BafHLJ01_0381

7. Acetyl-CoA:acetyl-CoA C-acetyltransferase, EC 2.3.1.16, 2.3.1.9
   CoA + acetoacetyl-CoA(4-) <-> 2 acetyl-CoA(4-)  (intracellular)
   Genes: BafHLJ01_0113

8. acetyl-CoA:phosphate acetyltransferase, EC 2.3.1.8
   CoA + acetyl phosphate(2-) <-> acetyl-CoA(4-) + phosphate  (intracellular)
   Genes: BafHLJ01_0645

9. ATP:acetate phosphotransferase, EC 2.7.2.1, 2.7.2.15
   acetyl phosphate(2-) + ADP <-> acetate + ATP  (intracellular)
   Genes: BafHLJ01_0684

10. diphosphate:acetate phosphotransferase, EC 2.7.2.12
   acetyl phosphate(2-) + phosphate <-> diphosphate(3-) + acetate  (intracellular)
   Genes: BafHLJ01_0684

Genes: BafHLJ01_0090, BafHLJ01_0381, BafHLJ01_0511, BafHLJ01_0113, BafHLJ01_0645, BafHLJ01_0684